Path2Models BMID000000141198: Zeatin biosynthesis
Organism: Corynebacterium aurimucosum (strain ATCC 700975 / DSM 44827 / CN-1)
1 reaction and 1 gene.
The model assigns no subsystems; reactions are grouped by the KEGG pathway of their KEGG reaction, so a group may be only a fragment of its pathway. Arrows are two-way because the pipeline did not curate directions.

1. delta2-isopentenyl-diphosphate:tRNA isopentenyltransferase, EC 2.5.1.75, 2.5.1.8
   Dimethylallyl diphosphate + polynucleotide <-> diphosphate(3-) + tRNA containing 6-isopentenyladenosine  (intracellular)
   Genes: miaA